One subsystem of ECOR50_model (tsuruubi/ECORMA), a genome-scale metabolic model of an organism or community that the file does not name: 3 reactions and 5 genes.
The model file names no subsystems; reactions are grouped by the subsystem or pathway that their identifiers have in BiGG, VMH, KEGG or MetaCyc, so a group may be only a fragment of its pathway.

1. D Galactosamine transport via PEPPyr  periplasm
   D Galactosamine C6H13NO5 [periplasm] + Phosphoenolpyruvate [cytosol] -> D Galactosamine 6 phosphate C6H14NO8P [cytosol] + Pyruvate [cytosol]
   Genes: ECOR50_cds_4637 and ECOR50_cds_4638 and ECOR50_cds_4643

2. N Acetyl D Galactosamine 6 phosphate isomerase, EC 5.3.1.-
   D Galactosamine 6 phosphate C6H14NO8P + H2O -> Ammonium + D-Tagatose 6-phosphate  (cytosol)
   Genes: ECOR50_cds_4636

3. Raffinose hydrolase, EC 3.2.1.26
   H2O + Raffinose -> D-Fructose + Melibiose  (periplasm)
   Genes: ECOR50_cds_0433

Subsystem: Alternate Carbon source